One subsystem of Model Exported from COBRA Toolbox (emilpaulitz/PCM), a genome-scale metabolic model of an organism or community that the file does not name: 95 reactions and 80 genes (part 2 of 3).

- Oxidized ferredoxin + Photon + Reduced plastocyanin + 0.00905254 prot_G00009 + 0.00779213 prot_G00048 + 0.0102082 prot_G00141 + 0.0144818 prot_G00347 + 0.0110078 prot_G00597 + 0.00904034 prot_G00902 + 0.0137037 prot_G00978 + 0.01352 prot_G01159 + 0.00885587 prot_G01214 + 0.0110085 prot_G01489 + 0.0496691 prot_G01579 + 0.0500043 prot_G01587 + 0.00296727 prot_P56768 + 0.00359532 prot_P56769 + 0.00648722 prot_P62090 => Reduced ferredoxin + Oxidized plastocyanin in the chloroplast. photosystem I (EC 1.97.1.12), encoded by ATSus_1_CG10120 and ATSus_1_CG10130 and ATSus_1_1G17190 and ATSus_1_1G37070 and ATSus_1_1G37990 and ATSus_1_1G50790 and ATSus_1_2G45710 and ATSus_1_3G25340 and ATSus_1_4G13070 and ATSus_1_4G19820 and ATSus_1_4G36070 and ATSus_1_5G62530 and AtCg00510 and AtCg00630 and AtCg01060.
- Oxidized ferredoxin + Photon + Reduced plastocyanin + 0.00905254 prot_G00009 + 0.00779213 prot_G00048 + 0.00908125 prot_G00066 + 0.0102082 prot_G00141 + 0.0133628 prot_G00179 + 0.0144818 prot_G00347 + 0.00903244 prot_G00429 + 0.0110078 prot_G00597 + 0.0137037 prot_G00978 + 0.0110085 prot_G01489 + 0.0496691 prot_G01579 + 0.0500043 prot_G01607 + 0.00296727 prot_P56768 + 0.00359532 prot_P56769 + 0.00648722 prot_P62090 => Reduced ferredoxin + Oxidized plastocyanin in the chloroplast. photosystem I (EC 1.97.1.12), encoded by ATSus_1_CG10120 and ATSus_1_CG10170 and ATSus_1_1G12020 and ATSus_1_1G17190 and ATSus_1_1G37070 and ATSus_1_1G37990 and ATSus_1_1G47600 and ATSus_1_1G50790 and ATSus_1_2G20060 and ATSus_1_2G45710 and ATSus_1_4G19820 and ATSus_1_5G62530 and AtCg00510 and AtCg00630 and AtCg01060.
- Oxidized ferredoxin + Photon + Reduced plastocyanin + 0.00905254 prot_G00009 + 0.00779213 prot_G00048 + 0.00908125 prot_G00066 + 0.0102082 prot_G00141 + 0.0133628 prot_G00179 + 0.0144818 prot_G00347 + 0.00903244 prot_G00429 + 0.0110078 prot_G00597 + 0.0137037 prot_G00978 + 0.0110085 prot_G01489 + 0.0496691 prot_G01579 + 0.0500043 prot_G01587 + 0.00296727 prot_P56768 + 0.00359532 prot_P56769 + 0.00648722 prot_P62090 => Reduced ferredoxin + Oxidized plastocyanin in the chloroplast. photosystem I (EC 1.97.1.12), encoded by ATSus_1_CG10120 and ATSus_1_CG10130 and ATSus_1_1G12020 and ATSus_1_1G17190 and ATSus_1_1G37070 and ATSus_1_1G37990 and ATSus_1_1G47600 and ATSus_1_1G50790 and ATSus_1_2G20060 and ATSus_1_2G45710 and ATSus_1_4G19820 and ATSus_1_5G62530 and AtCg00510 and AtCg00630 and AtCg01060.
- Oxidized ferredoxin + Photon + Reduced plastocyanin + 0.00905254 prot_G00009 + 0.00779213 prot_G00048 + 0.0102082 prot_G00141 + 0.0144818 prot_G00347 + 0.0110078 prot_G00597 + 0.00904034 prot_G00902 + 0.0137037 prot_G00978 + 0.01352 prot_G01159 + 0.00885587 prot_G01214 + 0.0110085 prot_G01489 + 0.0500043 prot_G01607 + 0.0496691 prot_G01635 + 0.00296727 prot_P56768 + 0.00359532 prot_P56769 + 0.00648722 prot_P62090 => Reduced ferredoxin + Oxidized plastocyanin in the chloroplast. photosystem I (EC 1.97.1.12), encoded by ATSus_1_CG10160 and ATSus_1_CG10170 and ATSus_1_1G17190 and ATSus_1_1G37070 and ATSus_1_1G37990 and ATSus_1_1G50790 and ATSus_1_2G45710 and ATSus_1_3G25340 and ATSus_1_4G13070 and ATSus_1_4G19820 and ATSus_1_4G36070 and ATSus_1_5G62530 and AtCg00510 and AtCg00630 and AtCg01060.
- Oxidized ferredoxin + Photon + Reduced plastocyanin + 0.00905254 prot_G00009 + 0.00779213 prot_G00048 + 0.00908125 prot_G00066 + 0.0102082 prot_G00141 + 0.0144818 prot_G00347 + 0.0110078 prot_G00597 + 0.0137037 prot_G00978 + 0.01352 prot_G01159 + 0.00885587 prot_G01214 + 0.0110085 prot_G01489 + 0.0500043 prot_G01607 + 0.0496691 prot_G01635 + 0.00296727 prot_P56768 + 0.00359532 prot_P56769 + 0.00648722 prot_P62090 => Reduced ferredoxin + Oxidized plastocyanin in the chloroplast. photosystem I (EC 1.97.1.12), encoded by ATSus_1_CG10160 and ATSus_1_CG10170 and ATSus_1_1G17190 and ATSus_1_1G37070 and ATSus_1_1G37990 and ATSus_1_1G47600 and ATSus_1_1G50790 and ATSus_1_2G45710 and ATSus_1_4G13070 and ATSus_1_4G19820 and ATSus_1_4G36070 and ATSus_1_5G62530 and AtCg00510 and AtCg00630 and AtCg01060.
- Oxidized ferredoxin + Photon + Reduced plastocyanin + 0.00905254 prot_G00009 + 0.00779213 prot_G00048 + 0.00908125 prot_G00066 + 0.0102082 prot_G00141 + 0.0144818 prot_G00347 + 0.0110078 prot_G00597 + 0.0137037 prot_G00978 + 0.01352 prot_G01159 + 0.00885587 prot_G01214 + 0.0110085 prot_G01489 + 0.0500043 prot_G01587 + 0.0496691 prot_G01635 + 0.00296727 prot_P56768 + 0.00359532 prot_P56769 + 0.00648722 prot_P62090 => Reduced ferredoxin + Oxidized plastocyanin in the chloroplast. photosystem I (EC 1.97.1.12), encoded by ATSus_1_CG10130 and ATSus_1_CG10160 and ATSus_1_1G17190 and ATSus_1_1G37070 and ATSus_1_1G37990 and ATSus_1_1G47600 and ATSus_1_1G50790 and ATSus_1_2G45710 and ATSus_1_4G13070 and ATSus_1_4G19820 and ATSus_1_4G36070 and ATSus_1_5G62530 and AtCg00510 and AtCg00630 and AtCg01060.
- Oxidized ferredoxin + Photon + Reduced plastocyanin + 0.00905254 prot_G00009 + 0.00779213 prot_G00048 + 0.00908125 prot_G00066 + 0.0102082 prot_G00141 + 0.0144818 prot_G00347 + 0.0110078 prot_G00597 + 0.0137037 prot_G00978 + 0.01352 prot_G01159 + 0.00885587 prot_G01214 + 0.0110085 prot_G01489 + 0.0496691 prot_G01579 + 0.0500043 prot_G01607 + 0.00296727 prot_P56768 + 0.00359532 prot_P56769 + 0.00648722 prot_P62090 => Reduced ferredoxin + Oxidized plastocyanin in the chloroplast. photosystem I (EC 1.97.1.12), encoded by ATSus_1_CG10120 and ATSus_1_CG10170 and ATSus_1_1G17190 and ATSus_1_1G37070 and ATSus_1_1G37990 and ATSus_1_1G47600 and ATSus_1_1G50790 and ATSus_1_2G45710 and ATSus_1_4G13070 and ATSus_1_4G19820 and ATSus_1_4G36070 and ATSus_1_5G62530 and AtCg00510 and AtCg00630 and AtCg01060.
- Oxidized ferredoxin + Photon + Reduced plastocyanin + 0.00905254 prot_G00009 + 0.00779213 prot_G00048 + 0.00908125 prot_G00066 + 0.0102082 prot_G00141 + 0.0144818 prot_G00347 + 0.0110078 prot_G00597 + 0.0137037 prot_G00978 + 0.01352 prot_G01159 + 0.00885587 prot_G01214 + 0.0110085 prot_G01489 + 0.0496691 prot_G01579 + 0.0500043 prot_G01587 + 0.00296727 prot_P56768 + 0.00359532 prot_P56769 + 0.00648722 prot_P62090 => Reduced ferredoxin + Oxidized plastocyanin in the chloroplast. photosystem I (EC 1.97.1.12), encoded by ATSus_1_CG10120 and ATSus_1_CG10130 and ATSus_1_1G17190 and ATSus_1_1G37070 and ATSus_1_1G37990 and ATSus_1_1G47600 and ATSus_1_1G50790 and ATSus_1_2G45710 and ATSus_1_4G13070 and ATSus_1_4G19820 and ATSus_1_4G36070 and ATSus_1_5G62530 and AtCg00510 and AtCg00630 and AtCg01060.
- Oxidized ferredoxin + Photon + Reduced plastocyanin + 0.00905254 prot_G00009 + 0.00779213 prot_G00048 + 0.0102082 prot_G00141 + 0.0144818 prot_G00347 + 0.00903244 prot_G00429 + 0.0110078 prot_G00597 + 0.00904034 prot_G00902 + 0.0137037 prot_G00978 + 0.01352 prot_G01159 + 0.0110085 prot_G01489 + 0.0500043 prot_G01607 + 0.0496691 prot_G01635 + 0.00296727 prot_P56768 + 0.00359532 prot_P56769 + 0.00648722 prot_P62090 => Reduced ferredoxin + Oxidized plastocyanin in the chloroplast. photosystem I (EC 1.97.1.12), encoded by ATSus_1_CG10160 and ATSus_1_CG10170 and ATSus_1_1G17190 and ATSus_1_1G37070 and ATSus_1_1G37990 and ATSus_1_1G50790 and ATSus_1_2G20060 and ATSus_1_2G45710 and ATSus_1_3G25340 and ATSus_1_4G13070 and ATSus_1_4G19820 and ATSus_1_5G62530 and AtCg00510 and AtCg00630 and AtCg01060.
- Oxidized ferredoxin + Photon + Reduced plastocyanin + 0.00905254 prot_G00009 + 0.00779213 prot_G00048 + 0.0102082 prot_G00141 + 0.0144818 prot_G00347 + 0.00903244 prot_G00429 + 0.0110078 prot_G00597 + 0.00904034 prot_G00902 + 0.0137037 prot_G00978 + 0.01352 prot_G01159 + 0.0110085 prot_G01489 + 0.0500043 prot_G01587 + 0.0496691 prot_G01635 + 0.00296727 prot_P56768 + 0.00359532 prot_P56769 + 0.00648722 prot_P62090 => Reduced ferredoxin + Oxidized plastocyanin in the chloroplast. photosystem I (EC 1.97.1.12), encoded by ATSus_1_CG10130 and ATSus_1_CG10160 and ATSus_1_1G17190 and ATSus_1_1G37070 and ATSus_1_1G37990 and ATSus_1_1G50790 and ATSus_1_2G20060 and ATSus_1_2G45710 and ATSus_1_3G25340 and ATSus_1_4G13070 and ATSus_1_4G19820 and ATSus_1_5G62530 and AtCg00510 and AtCg00630 and AtCg01060.
- 2 H2O, water [chloroplast] + 4 H+, proton [chloroplast] + 4 Photon [chloroplast] + 2 Plastoquinone-9 [chloroplast] + 0.00850767 prot_G00129 [chloroplast] + 0.00585607 prot_G00191 [chloroplast] + 0.0043989 prot_G00277 [chloroplast] + 0.00847227 prot_G00300 [chloroplast] + 0.00411388 prot_G00496 [chloroplast] + 0.00354605 prot_G00618 [chloroplast] + 0.00334461 prot_G00698 [chloroplast] + 0.00720632 prot_G01115 [chloroplast] + 0.0106338 prot_G01348 [chloroplast] + 0.0118793 prot_G01600 [chloroplast] + 0.0266649 prot_G01640 [chloroplast] + 0.0180423 prot_G01648 [chloroplast] + 0.0144323 prot_P56761 [chloroplast] + 0.00342562 prot_P56779 [chloroplast] + 0.00281071 prot_P56780 [chloroplast] + 0.00150243 prot_P56781 [chloroplast] + 0.0025454 prot_P56782 [chloroplast] + 0.00239724 prot_P56790 [chloroplast] + 0.00163125 prot_P60129 [chloroplast] + 0.00139477 prot_P61839 [chloroplast] + 0.00161446 prot_P62095 [chloroplast] + 0.00152104 prot_P62100 [chloroplast] + 0.00138054 prot_P62109 [chloroplast] + 0.00172321 prot_P62113 [chloroplast] => O2, oxygen [chloroplast] + 4 H+, proton [thylakoidLumen] + 2 Plastoquinol-9 [chloroplast]. photosystem II (EC 1.10.3.9), encoded by ATSus_1_CG10020 and ATSus_1_CG10100 and ATSus_1_CG10630 and ATSus_1_1G15530 and ATSus_1_1G42670 and ATSus_1_1G60050 and ATSus_1_1G70790 and ATSus_1_2G14060 and ATSus_1_2G29660 and ATSus_1_3G30300 and ATSus_1_4G28400 and ATSus_1_5G65130 and AtCg00070 and AtCg00080 and AtCg00220 and AtCg00270 and AtCg00300 and AtCg00550 and AtCg00560 and AtCg00570 and AtCg00580 and AtCg00690 and AtCg00700 and AtCg00710.
- 2 H2O, water [chloroplast] + 4 H+, proton [chloroplast] + 4 Photon [chloroplast] + 2 Plastoquinone-9 [chloroplast] + 0.00850767 prot_G00129 [chloroplast] + 0.00585607 prot_G00191 [chloroplast] + 0.0043989 prot_G00277 [chloroplast] + 0.00847227 prot_G00300 [chloroplast] + 0.00411388 prot_G00496 [chloroplast] + 0.00354605 prot_G00618 [chloroplast] + 0.00334461 prot_G00698 [chloroplast] + 0.00747528 prot_G01215 [chloroplast] + 0.0106338 prot_G01348 [chloroplast] + 0.0160713 prot_G01583 [chloroplast] + 0.0266649 prot_G01590 [chloroplast] + 0.0118793 prot_G01600 [chloroplast] + 0.0144323 prot_P56761 [chloroplast] + 0.00342562 prot_P56779 [chloroplast] + 0.00281071 prot_P56780 [chloroplast] + 0.00150243 prot_P56781 [chloroplast] + 0.0025454 prot_P56782 [chloroplast] + 0.00239724 prot_P56790 [chloroplast] + 0.00163125 prot_P60129 [chloroplast] + 0.00139477 prot_P61839 [chloroplast] + 0.00161446 prot_P62095 [chloroplast] + 0.00152104 prot_P62100 [chloroplast] + 0.00138054 prot_P62109 [chloroplast] + 0.00172321 prot_P62113 [chloroplast] => O2, oxygen [chloroplast] + 4 H+, proton [thylakoidLumen] + 2 Plastoquinol-9 [chloroplast]. photosystem II (EC 1.10.3.9), encoded by ATSus_1_CG10020 and ATSus_1_CG10140 and ATSus_1_CG10520 and ATSus_1_1G15530 and ATSus_1_1G42670 and ATSus_1_1G60050 and ATSus_1_1G70790 and ATSus_1_2G14060 and ATSus_1_2G29660 and ATSus_1_3G30300 and ATSus_1_4G14130 and ATSus_1_5G65130 and AtCg00070 and AtCg00080 and AtCg00220 and AtCg00270 and AtCg00300 and AtCg00550 and AtCg00560 and AtCg00570 and AtCg00580 and AtCg00690 and AtCg00700 and AtCg00710.
- 2 H2O, water [chloroplast] + 4 H+, proton [chloroplast] + 4 Photon [chloroplast] + 2 Plastoquinone-9 [chloroplast] + 0.00850767 prot_G00129 [chloroplast] + 0.00585607 prot_G00191 [chloroplast] + 0.0043989 prot_G00277 [chloroplast] + 0.00847227 prot_G00300 [chloroplast] + 0.00411388 prot_G00496 [chloroplast] + 0.00354605 prot_G00618 [chloroplast] + 0.00334461 prot_G00698 [chloroplast] + 0.00747528 prot_G01215 [chloroplast] + 0.0106338 prot_G01348 [chloroplast] + 0.0266649 prot_G01590 [chloroplast] + 0.0170967 prot_G01593 [chloroplast] + 0.0118793 prot_G01600 [chloroplast] + 0.0144323 prot_P56761 [chloroplast] + 0.00342562 prot_P56779 [chloroplast] + 0.00281071 prot_P56780 [chloroplast] + 0.00150243 prot_P56781 [chloroplast] + 0.0025454 prot_P56782 [chloroplast] + 0.00239724 prot_P56790 [chloroplast] + 0.00163125 prot_P60129 [chloroplast] + 0.00139477 prot_P61839 [chloroplast] + 0.00161446 prot_P62095 [chloroplast] + 0.00152104 prot_P62100 [chloroplast] + 0.00138054 prot_P62109 [chloroplast] + 0.00172321 prot_P62113 [chloroplast] => O2, oxygen [chloroplast] + 4 H+, proton [thylakoidLumen] + 2 Plastoquinol-9 [chloroplast]. photosystem II (EC 1.10.3.9), encoded by ATSus_1_CG10020 and ATSus_1_CG10140 and ATSus_1_CG10480 and ATSus_1_1G15530 and ATSus_1_1G42670 and ATSus_1_1G60050 and ATSus_1_1G70790 and ATSus_1_2G14060 and ATSus_1_2G29660 and ATSus_1_3G30300 and ATSus_1_4G14130 and ATSus_1_5G65130 and AtCg00070 and AtCg00080 and AtCg00220 and AtCg00270 and AtCg00300 and AtCg00550 and AtCg00560 and AtCg00570 and AtCg00580 and AtCg00690 and AtCg00700 and AtCg00710.
- 2 H2O, water [chloroplast] + 4 H+, proton [chloroplast] + 4 Photon [chloroplast] + 2 Plastoquinone-9 [chloroplast] + 0.00850767 prot_G00129 [chloroplast] + 0.00585607 prot_G00191 [chloroplast] + 0.0043989 prot_G00277 [chloroplast] + 0.00847227 prot_G00300 [chloroplast] + 0.00411388 prot_G00496 [chloroplast] + 0.00354605 prot_G00618 [chloroplast] + 0.00334461 prot_G00698 [chloroplast] + 0.00747528 prot_G01215 [chloroplast] + 0.0106338 prot_G01348 [chloroplast] + 0.0160713 prot_G01583 [chloroplast] + 0.0118793 prot_G01600 [chloroplast] + 0.0266649 prot_G01640 [chloroplast] + 0.0144323 prot_P56761 [chloroplast] + 0.00342562 prot_P56779 [chloroplast] + 0.00281071 prot_P56780 [chloroplast] + 0.00150243 prot_P56781 [chloroplast] + 0.0025454 prot_P56782 [chloroplast] + 0.00239724 prot_P56790 [chloroplast] + 0.00163125 prot_P60129 [chloroplast] + 0.00139477 prot_P61839 [chloroplast] + 0.00161446 prot_P62095 [chloroplast] + 0.00152104 prot_P62100 [chloroplast] + 0.00138054 prot_P62109 [chloroplast] + 0.00172321 prot_P62113 [chloroplast] => O2, oxygen [chloroplast] + 4 H+, proton [thylakoidLumen] + 2 Plastoquinol-9 [chloroplast]. photosystem II (EC 1.10.3.9), encoded by ATSus_1_CG10020 and ATSus_1_CG10100 and ATSus_1_CG10520 and ATSus_1_1G15530 and ATSus_1_1G42670 and ATSus_1_1G60050 and ATSus_1_1G70790 and ATSus_1_2G14060 and ATSus_1_2G29660 and ATSus_1_3G30300 and ATSus_1_4G14130 and ATSus_1_5G65130 and AtCg00070 and AtCg00080 and AtCg00220 and AtCg00270 and AtCg00300 and AtCg00550 and AtCg00560 and AtCg00570 and AtCg00580 and AtCg00690 and AtCg00700 and AtCg00710.
- 2 H2O, water [chloroplast] + 4 H+, proton [chloroplast] + 4 Photon [chloroplast] + 2 Plastoquinone-9 [chloroplast] + 0.00850767 prot_G00129 [chloroplast] + 0.00585607 prot_G00191 [chloroplast] + 0.0043989 prot_G00277 [chloroplast] + 0.00847227 prot_G00300 [chloroplast] + 0.00411388 prot_G00496 [chloroplast] + 0.00354605 prot_G00618 [chloroplast] + 0.00334461 prot_G00698 [chloroplast] + 0.00747528 prot_G01215 [chloroplast] + 0.0106338 prot_G01348 [chloroplast] + 0.0170967 prot_G01593 [chloroplast] + 0.0118793 prot_G01600 [chloroplast] + 0.0266649 prot_G01640 [chloroplast] + 0.0144323 prot_P56761 [chloroplast] + 0.00342562 prot_P56779 [chloroplast] + 0.00281071 prot_P56780 [chloroplast] + 0.00150243 prot_P56781 [chloroplast] + 0.0025454 prot_P56782 [chloroplast] + 0.00239724 prot_P56790 [chloroplast] + 0.00163125 prot_P60129 [chloroplast] + 0.00139477 prot_P61839 [chloroplast] + 0.00161446 prot_P62095 [chloroplast] + 0.00152104 prot_P62100 [chloroplast] + 0.00138054 prot_P62109 [chloroplast] + 0.00172321 prot_P62113 [chloroplast] => O2, oxygen [chloroplast] + 4 H+, proton [thylakoidLumen] + 2 Plastoquinol-9 [chloroplast]. photosystem II (EC 1.10.3.9), encoded by ATSus_1_CG10020 and ATSus_1_CG10100 and ATSus_1_CG10480 and ATSus_1_1G15530 and ATSus_1_1G42670 and ATSus_1_1G60050 and ATSus_1_1G70790 and ATSus_1_2G14060 and ATSus_1_2G29660 and ATSus_1_3G30300 and ATSus_1_4G14130 and ATSus_1_5G65130 and AtCg00070 and AtCg00080 and AtCg00220 and AtCg00270 and AtCg00300 and AtCg00550 and AtCg00560 and AtCg00570 and AtCg00580 and AtCg00690 and AtCg00700 and AtCg00710.
- 2 H2O, water [chloroplast] + 4 H+, proton [chloroplast] + 4 Photon [chloroplast] + 2 Plastoquinone-9 [chloroplast] + 0.00850767 prot_G00129 [chloroplast] + 0.00585607 prot_G00191 [chloroplast] + 0.0043989 prot_G00277 [chloroplast] + 0.00847227 prot_G00300 [chloroplast] + 0.00411388 prot_G00496 [chloroplast] + 0.00354605 prot_G00618 [chloroplast] + 0.00334461 prot_G00698 [chloroplast] + 0.00747528 prot_G01215 [chloroplast] + 0.0106338 prot_G01348 [chloroplast] + 0.0266649 prot_G01590 [chloroplast] + 0.0118793 prot_G01600 [chloroplast] + 0.0170967 prot_G01601 [chloroplast] + 0.0144323 prot_P56761 [chloroplast] + 0.00342562 prot_P56779 [chloroplast] + 0.00281071 prot_P56780 [chloroplast] + 0.00150243 prot_P56781 [chloroplast] + 0.0025454 prot_P56782 [chloroplast] + 0.00239724 prot_P56790 [chloroplast] + 0.00163125 prot_P60129 [chloroplast] + 0.00139477 prot_P61839 [chloroplast] + 0.00161446 prot_P62095 [chloroplast] + 0.00152104 prot_P62100 [chloroplast] + 0.00138054 prot_P62109 [chloroplast] + 0.00172321 prot_P62113 [chloroplast] => O2, oxygen [chloroplast] + 4 H+, proton [thylakoidLumen] + 2 Plastoquinol-9 [chloroplast]. photosystem II (EC 1.10.3.9), encoded by ATSus_1_CG10020 and ATSus_1_CG10140 and ATSus_1_CG10400 and ATSus_1_1G15530 and ATSus_1_1G42670 and ATSus_1_1G60050 and ATSus_1_1G70790 and ATSus_1_2G14060 and ATSus_1_2G29660 and ATSus_1_3G30300 and ATSus_1_4G14130 and ATSus_1_5G65130 and AtCg00070 and AtCg00080 and AtCg00220 and AtCg00270 and AtCg00300 and AtCg00550 and AtCg00560 and AtCg00570 and AtCg00580 and AtCg00690 and AtCg00700 and AtCg00710.
- 2 H2O, water [chloroplast] + 4 H+, proton [chloroplast] + 4 Photon [chloroplast] + 2 Plastoquinone-9 [chloroplast] + 0.00850767 prot_G00129 [chloroplast] + 0.00585607 prot_G00191 [chloroplast] + 0.0043989 prot_G00277 [chloroplast] + 0.00847227 prot_G00300 [chloroplast] + 0.00411388 prot_G00496 [chloroplast] + 0.00354605 prot_G00618 [chloroplast] + 0.00334461 prot_G00698 [chloroplast] + 0.00747528 prot_G01215 [chloroplast] + 0.0106338 prot_G01348 [chloroplast] + 0.0118793 prot_G01600 [chloroplast] + 0.0170967 prot_G01601 [chloroplast] + 0.0266649 prot_G01640 [chloroplast] + 0.0144323 prot_P56761 [chloroplast] + 0.00342562 prot_P56779 [chloroplast] + 0.00281071 prot_P56780 [chloroplast] + 0.00150243 prot_P56781 [chloroplast] + 0.0025454 prot_P56782 [chloroplast] + 0.00239724 prot_P56790 [chloroplast] + 0.00163125 prot_P60129 [chloroplast] + 0.00139477 prot_P61839 [chloroplast] + 0.00161446 prot_P62095 [chloroplast] + 0.00152104 prot_P62100 [chloroplast] + 0.00138054 prot_P62109 [chloroplast] + 0.00172321 prot_P62113 [chloroplast] => O2, oxygen [chloroplast] + 4 H+, proton [thylakoidLumen] + 2 Plastoquinol-9 [chloroplast]. photosystem II (EC 1.10.3.9), encoded by ATSus_1_CG10020 and ATSus_1_CG10100 and ATSus_1_CG10400 and ATSus_1_1G15530 and ATSus_1_1G42670 and ATSus_1_1G60050 and ATSus_1_1G70790 and ATSus_1_2G14060 and ATSus_1_2G29660 and ATSus_1_3G30300 and ATSus_1_4G14130 and ATSus_1_5G65130 and AtCg00070 and AtCg00080 and AtCg00220 and AtCg00270 and AtCg00300 and AtCg00550 and AtCg00560 and AtCg00570 and AtCg00580 and AtCg00690 and AtCg00700 and AtCg00710.
- 2 H2O, water [chloroplast] + 4 H+, proton [chloroplast] + 4 Photon [chloroplast] + 2 Plastoquinone-9 [chloroplast] + 0.00850767 prot_G00129 [chloroplast] + 0.00585607 prot_G00191 [chloroplast] + 0.0043989 prot_G00277 [chloroplast] + 0.00847227 prot_G00300 [chloroplast] + 0.00411388 prot_G00496 [chloroplast] + 0.00354605 prot_G00618 [chloroplast] + 0.00334461 prot_G00698 [chloroplast] + 0.0105922 prot_G00906 [chloroplast] + 0.00720632 prot_G01115 [chloroplast] + 0.0266649 prot_G01590 [chloroplast] + 0.0118793 prot_G01600 [chloroplast] + 0.0180423 prot_G01648 [chloroplast] + 0.0144323 prot_P56761 [chloroplast] + 0.00342562 prot_P56779 [chloroplast] + 0.00281071 prot_P56780 [chloroplast] + 0.00150243 prot_P56781 [chloroplast] + 0.0025454 prot_P56782 [chloroplast] + 0.00239724 prot_P56790 [chloroplast] + 0.00163125 prot_P60129 [chloroplast] + 0.00139477 prot_P61839 [chloroplast] + 0.00161446 prot_P62095 [chloroplast] + 0.00152104 prot_P62100 [chloroplast] + 0.00138054 prot_P62109 [chloroplast] + 0.00172321 prot_P62113 [chloroplast] => O2, oxygen [chloroplast] + 4 H+, proton [thylakoidLumen] + 2 Plastoquinol-9 [chloroplast]. photosystem II (EC 1.10.3.9), encoded by ATSus_1_CG10020 and ATSus_1_CG10140 and ATSus_1_CG10630 and ATSus_1_1G15530 and ATSus_1_1G42670 and ATSus_1_1G60050 and ATSus_1_1G70790 and ATSus_1_2G14060 and ATSus_1_2G29660 and ATSus_1_3G30300 and ATSus_1_3G46670 and ATSus_1_4G28400 and AtCg00070 and AtCg00080 and AtCg00220 and AtCg00270 and AtCg00300 and AtCg00550 and AtCg00560 and AtCg00570 and AtCg00580 and AtCg00690 and AtCg00700 and AtCg00710.
- 2 H2O, water [chloroplast] + 4 H+, proton [chloroplast] + 4 Photon [chloroplast] + 2 Plastoquinone-9 [chloroplast] + 0.00850767 prot_G00129 [chloroplast] + 0.00585607 prot_G00191 [chloroplast] + 0.0043989 prot_G00277 [chloroplast] + 0.00847227 prot_G00300 [chloroplast] + 0.00411388 prot_G00496 [chloroplast] + 0.00354605 prot_G00618 [chloroplast] + 0.00334461 prot_G00698 [chloroplast] + 0.0105922 prot_G00906 [chloroplast] + 0.00720632 prot_G01115 [chloroplast] + 0.0118793 prot_G01600 [chloroplast] + 0.0266649 prot_G01640 [chloroplast] + 0.0180423 prot_G01648 [chloroplast] + 0.0144323 prot_P56761 [chloroplast] + 0.00342562 prot_P56779 [chloroplast] + 0.00281071 prot_P56780 [chloroplast] + 0.00150243 prot_P56781 [chloroplast] + 0.0025454 prot_P56782 [chloroplast] + 0.00239724 prot_P56790 [chloroplast] + 0.00163125 prot_P60129 [chloroplast] + 0.00139477 prot_P61839 [chloroplast] + 0.00161446 prot_P62095 [chloroplast] + 0.00152104 prot_P62100 [chloroplast] + 0.00138054 prot_P62109 [chloroplast] + 0.00172321 prot_P62113 [chloroplast] => O2, oxygen [chloroplast] + 4 H+, proton [thylakoidLumen] + 2 Plastoquinol-9 [chloroplast]. photosystem II (EC 1.10.3.9), encoded by ATSus_1_CG10020 and ATSus_1_CG10100 and ATSus_1_CG10630 and ATSus_1_1G15530 and ATSus_1_1G42670 and ATSus_1_1G60050 and ATSus_1_1G70790 and ATSus_1_2G14060 and ATSus_1_2G29660 and ATSus_1_3G30300 and ATSus_1_3G46670 and ATSus_1_4G28400 and AtCg00070 and AtCg00080 and AtCg00220 and AtCg00270 and AtCg00300 and AtCg00550 and AtCg00560 and AtCg00570 and AtCg00580 and AtCg00690 and AtCg00700 and AtCg00710.
- 2 H2O, water [chloroplast] + 4 H+, proton [chloroplast] + 4 Photon [chloroplast] + 2 Plastoquinone-9 [chloroplast] + 0.00850767 prot_G00129 [chloroplast] + 0.00585607 prot_G00191 [chloroplast] + 0.0043989 prot_G00277 [chloroplast] + 0.00847227 prot_G00300 [chloroplast] + 0.00411388 prot_G00496 [chloroplast] + 0.00354605 prot_G00618 [chloroplast] + 0.00334461 prot_G00698 [chloroplast] + 0.0105922 prot_G00906 [chloroplast] + 0.00720632 prot_G01115 [chloroplast] + 0.0160713 prot_G01583 [chloroplast] + 0.0266649 prot_G01590 [chloroplast] + 0.0118793 prot_G01600 [chloroplast] + 0.0144323 prot_P56761 [chloroplast] + 0.00342562 prot_P56779 [chloroplast] + 0.00281071 prot_P56780 [chloroplast] + 0.00150243 prot_P56781 [chloroplast] + 0.0025454 prot_P56782 [chloroplast] + 0.00239724 prot_P56790 [chloroplast] + 0.00163125 prot_P60129 [chloroplast] + 0.00139477 prot_P61839 [chloroplast] + 0.00161446 prot_P62095 [chloroplast] + 0.00152104 prot_P62100 [chloroplast] + 0.00138054 prot_P62109 [chloroplast] + 0.00172321 prot_P62113 [chloroplast] => O2, oxygen [chloroplast] + 4 H+, proton [thylakoidLumen] + 2 Plastoquinol-9 [chloroplast]. photosystem II (EC 1.10.3.9), encoded by ATSus_1_CG10020 and ATSus_1_CG10140 and ATSus_1_CG10520 and ATSus_1_1G15530 and ATSus_1_1G42670 and ATSus_1_1G60050 and ATSus_1_1G70790 and ATSus_1_2G14060 and ATSus_1_2G29660 and ATSus_1_3G30300 and ATSus_1_3G46670 and ATSus_1_4G28400 and AtCg00070 and AtCg00080 and AtCg00220 and AtCg00270 and AtCg00300 and AtCg00550 and AtCg00560 and AtCg00570 and AtCg00580 and AtCg00690 and AtCg00700 and AtCg00710.
- 2 H2O, water [chloroplast] + 4 H+, proton [chloroplast] + 4 Photon [chloroplast] + 2 Plastoquinone-9 [chloroplast] + 0.00850767 prot_G00129 [chloroplast] + 0.00585607 prot_G00191 [chloroplast] + 0.0043989 prot_G00277 [chloroplast] + 0.00847227 prot_G00300 [chloroplast] + 0.00411388 prot_G00496 [chloroplast] + 0.00354605 prot_G00618 [chloroplast] + 0.00334461 prot_G00698 [chloroplast] + 0.0105922 prot_G00906 [chloroplast] + 0.00720632 prot_G01115 [chloroplast] + 0.0266649 prot_G01590 [chloroplast] + 0.0170967 prot_G01593 [chloroplast] + 0.0118793 prot_G01600 [chloroplast] + 0.0144323 prot_P56761 [chloroplast] + 0.00342562 prot_P56779 [chloroplast] + 0.00281071 prot_P56780 [chloroplast] + 0.00150243 prot_P56781 [chloroplast] + 0.0025454 prot_P56782 [chloroplast] + 0.00239724 prot_P56790 [chloroplast] + 0.00163125 prot_P60129 [chloroplast] + 0.00139477 prot_P61839 [chloroplast] + 0.00161446 prot_P62095 [chloroplast] + 0.00152104 prot_P62100 [chloroplast] + 0.00138054 prot_P62109 [chloroplast] + 0.00172321 prot_P62113 [chloroplast] => O2, oxygen [chloroplast] + 4 H+, proton [thylakoidLumen] + 2 Plastoquinol-9 [chloroplast]. photosystem II (EC 1.10.3.9), encoded by ATSus_1_CG10020 and ATSus_1_CG10140 and ATSus_1_CG10480 and ATSus_1_1G15530 and ATSus_1_1G42670 and ATSus_1_1G60050 and ATSus_1_1G70790 and ATSus_1_2G14060 and ATSus_1_2G29660 and ATSus_1_3G30300 and ATSus_1_3G46670 and ATSus_1_4G28400 and AtCg00070 and AtCg00080 and AtCg00220 and AtCg00270 and AtCg00300 and AtCg00550 and AtCg00560 and AtCg00570 and AtCg00580 and AtCg00690 and AtCg00700 and AtCg00710.
- 2 H2O, water [chloroplast] + 4 H+, proton [chloroplast] + 4 Photon [chloroplast] + 2 Plastoquinone-9 [chloroplast] + 0.00850767 prot_G00129 [chloroplast] + 0.00585607 prot_G00191 [chloroplast] + 0.0043989 prot_G00277 [chloroplast] + 0.00847227 prot_G00300 [chloroplast] + 0.00411388 prot_G00496 [chloroplast] + 0.00354605 prot_G00618 [chloroplast] + 0.00334461 prot_G00698 [chloroplast] + 0.00720632 prot_G01115 [chloroplast] + 0.0106338 prot_G01348 [chloroplast] + 0.0160713 prot_G01583 [chloroplast] + 0.0266649 prot_G01590 [chloroplast] + 0.0118793 prot_G01600 [chloroplast] + 0.0144323 prot_P56761 [chloroplast] + 0.00342562 prot_P56779 [chloroplast] + 0.00281071 prot_P56780 [chloroplast] + 0.00150243 prot_P56781 [chloroplast] + 0.0025454 prot_P56782 [chloroplast] + 0.00239724 prot_P56790 [chloroplast] + 0.00163125 prot_P60129 [chloroplast] + 0.00139477 prot_P61839 [chloroplast] + 0.00161446 prot_P62095 [chloroplast] + 0.00152104 prot_P62100 [chloroplast] + 0.00138054 prot_P62109 [chloroplast] + 0.00172321 prot_P62113 [chloroplast] => O2, oxygen [chloroplast] + 4 H+, proton [thylakoidLumen] + 2 Plastoquinol-9 [chloroplast]. photosystem II (EC 1.10.3.9), encoded by ATSus_1_CG10020 and ATSus_1_CG10140 and ATSus_1_CG10520 and ATSus_1_1G15530 and ATSus_1_1G42670 and ATSus_1_1G60050 and ATSus_1_1G70790 and ATSus_1_2G14060 and ATSus_1_2G29660 and ATSus_1_3G30300 and ATSus_1_4G28400 and ATSus_1_5G65130 and AtCg00070 and AtCg00080 and AtCg00220 and AtCg00270 and AtCg00300 and AtCg00550 and AtCg00560 and AtCg00570 and AtCg00580 and AtCg00690 and AtCg00700 and AtCg00710.
- 2 H2O, water [chloroplast] + 4 H+, proton [chloroplast] + 4 Photon [chloroplast] + 2 Plastoquinone-9 [chloroplast] + 0.00850767 prot_G00129 [chloroplast] + 0.00585607 prot_G00191 [chloroplast] + 0.0043989 prot_G00277 [chloroplast] + 0.00847227 prot_G00300 [chloroplast] + 0.00411388 prot_G00496 [chloroplast] + 0.00354605 prot_G00618 [chloroplast] + 0.00334461 prot_G00698 [chloroplast] + 0.0105922 prot_G00906 [chloroplast] + 0.00720632 prot_G01115 [chloroplast] + 0.0160713 prot_G01583 [chloroplast] + 0.0118793 prot_G01600 [chloroplast] + 0.0266649 prot_G01640 [chloroplast] + 0.0144323 prot_P56761 [chloroplast] + 0.00342562 prot_P56779 [chloroplast] + 0.00281071 prot_P56780 [chloroplast] + 0.00150243 prot_P56781 [chloroplast] + 0.0025454 prot_P56782 [chloroplast] + 0.00239724 prot_P56790 [chloroplast] + 0.00163125 prot_P60129 [chloroplast] + 0.00139477 prot_P61839 [chloroplast] + 0.00161446 prot_P62095 [chloroplast] + 0.00152104 prot_P62100 [chloroplast] + 0.00138054 prot_P62109 [chloroplast] + 0.00172321 prot_P62113 [chloroplast] => O2, oxygen [chloroplast] + 4 H+, proton [thylakoidLumen] + 2 Plastoquinol-9 [chloroplast]. photosystem II (EC 1.10.3.9), encoded by ATSus_1_CG10020 and ATSus_1_CG10100 and ATSus_1_CG10520 and ATSus_1_1G15530 and ATSus_1_1G42670 and ATSus_1_1G60050 and ATSus_1_1G70790 and ATSus_1_2G14060 and ATSus_1_2G29660 and ATSus_1_3G30300 and ATSus_1_3G46670 and ATSus_1_4G28400 and AtCg00070 and AtCg00080 and AtCg00220 and AtCg00270 and AtCg00300 and AtCg00550 and AtCg00560 and AtCg00570 and AtCg00580 and AtCg00690 and AtCg00700 and AtCg00710.
- 2 H2O, water [chloroplast] + 4 H+, proton [chloroplast] + 4 Photon [chloroplast] + 2 Plastoquinone-9 [chloroplast] + 0.00850767 prot_G00129 [chloroplast] + 0.00585607 prot_G00191 [chloroplast] + 0.0043989 prot_G00277 [chloroplast] + 0.00847227 prot_G00300 [chloroplast] + 0.00411388 prot_G00496 [chloroplast] + 0.00354605 prot_G00618 [chloroplast] + 0.00334461 prot_G00698 [chloroplast] + 0.0105922 prot_G00906 [chloroplast] + 0.00720632 prot_G01115 [chloroplast] + 0.0170967 prot_G01593 [chloroplast] + 0.0118793 prot_G01600 [chloroplast] + 0.0266649 prot_G01640 [chloroplast] + 0.0144323 prot_P56761 [chloroplast] + 0.00342562 prot_P56779 [chloroplast] + 0.00281071 prot_P56780 [chloroplast] + 0.00150243 prot_P56781 [chloroplast] + 0.0025454 prot_P56782 [chloroplast] + 0.00239724 prot_P56790 [chloroplast] + 0.00163125 prot_P60129 [chloroplast] + 0.00139477 prot_P61839 [chloroplast] + 0.00161446 prot_P62095 [chloroplast] + 0.00152104 prot_P62100 [chloroplast] + 0.00138054 prot_P62109 [chloroplast] + 0.00172321 prot_P62113 [chloroplast] => O2, oxygen [chloroplast] + 4 H+, proton [thylakoidLumen] + 2 Plastoquinol-9 [chloroplast]. photosystem II (EC 1.10.3.9), encoded by ATSus_1_CG10020 and ATSus_1_CG10100 and ATSus_1_CG10480 and ATSus_1_1G15530 and ATSus_1_1G42670 and ATSus_1_1G60050 and ATSus_1_1G70790 and ATSus_1_2G14060 and ATSus_1_2G29660 and ATSus_1_3G30300 and ATSus_1_3G46670 and ATSus_1_4G28400 and AtCg00070 and AtCg00080 and AtCg00220 and AtCg00270 and AtCg00300 and AtCg00550 and AtCg00560 and AtCg00570 and AtCg00580 and AtCg00690 and AtCg00700 and AtCg00710.

Subsystem: Lightreactions